Atrazine degradation in Lactobacillus crispatus
Subsystem of Lactobacillus crispatus strain UMNLC11 (Tjmoutinho/Lactobacillus), a genome-scale metabolic model of Lactobacillus crispatus. It holds 4 reactions and 3 genes.
The model file names no subsystems; reactions are grouped by the subsystem or pathway that their identifiers have in BiGG, VMH, KEGG or MetaCyc, so a group may be only a fragment of its pathway.

1. rxn04779 (rxn04779_c), EC 3.5.4.-
   H2O + H+ + Cyromazine <-> NH3 + N-Cyclopropylammeline  (cytosol)
   Genes: 47770__SBML_DOTLSBML_DOT__peg_._1907

2. rxn04780 (rxn04780_c), EC 3.5.4.-
   H2O + H+ + N-Cyclopropylammeline <-> NH3 + N-Cyclopropylammelide  (cytosol)
   Genes: 47770__SBML_DOTLSBML_DOT__peg_._1907

3. rxn04781 (rxn04781_c), EC 3.5.4.-
   H2O + H+ + N-Cyclopropylammelide <-> Cyanuric acid + Cyclopropylamine  (cytosol)
   Genes: 47770__SBML_DOTLSBML_DOT__peg_._1907

4. biuret amidohydrolase (rxn03849_c), EC 3.5.1.84
   H2O + Biuret <-> NH3 + Allophanate  (cytosol)
   Genes: 47770__SBML_DOTLSBML_DOT__peg_._1043 or 47770__SBML_DOTLSBML_DOT__peg_._1634